Valine, leucine, and isoleucine metabolism in an organism or community that the file does not name
Subsystem of iIA409_La_W_Cu_mxalafor_bd (mkulyashov/20ZR_CS_GSM_model_mSystems), a genome-scale metabolic model of an organism or community that the file does not name. It holds 8 reactions and 7 genes.
The model file names no subsystems; reactions are grouped by the subsystem or pathway that their identifiers have in BiGG, VMH, KEGG or MetaCyc, so a group may be only a fragment of its pathway.

1. threonine deaminase (THRD_L), EC 4.3.1.19
   L-threonine -> H+ + ammonia + 2-oxobutanoate  (cytosol)
   Genes: MEALZ_3435

2. ketol-acid reductoisomerase (KARA2), EC 1.1.1.86
   H+ + NADPH + 2-aceto-2-hydroxy-butanoate -> NADP+ + 2,3-dihydroxy-3-methylvalerate  (cytosol)
   Genes: MEALZ_3314

3. dihydroxy-acid dehydratase (2,3-dihydroxy-3-methylpentanoate) (DHAD2), EC 4.2.1.9
   2,3-dihydroxy-3-methylvalerate -> H2O + (S)-3-methyl-2-oxopentanoate  (cytosol)
   Genes: MEALZ_1795

4. acetolactate synthase (ACLS), EC 2.2.1.6
   H+ + 2 pyruvate -> CO2 + (S)-2-acetolactate  (cytosol)
   Genes: MEALZ_3315 and MEALZ_3316

5. ketol-acid reductoisomerase (2,3-dihydroxy-3-methylbutanoate) (KARA1), EC 1.1.1.383, 1.1.1.86
   H+ + NADPH + (S)-2-acetolactate -> NADP+ + 2,3-dihydroxy-3-methylbutanoate  (cytosol)
   Genes: MEALZ_3314

6. dihydroxy-acid dehydratase (2,3-dihydroxy-3-methylbutanoate) (DHAD1), EC 4.2.1.9
   2,3-dihydroxy-3-methylbutanoate -> H2O + 3-methyl-2-oxobutanoate  (cytosol)
   Genes: MEALZ_1795

7. 2-isopropylmalate synthase (IPPS), EC 2.3.3.13
   H2O + acetyl-CoA + 3-methyl-2-oxobutanoate -> H+ + CoA + (2S)-2-isopropylmalate  (cytosol)
   Genes: MEALZ_3312

8. 3-isopropylmalate dehydrogenase (IPMD), EC 1.1.1.85
   NAD+ + (2R,3S)-3-isopropylmalate <-> NADH + CO2 + 4-methyl-2-oxopentanoate  (cytosol)
   Genes: MEALZ_1502

Genes: MEALZ_3435, MEALZ_3314, MEALZ_1795, MEALZ_3315, MEALZ_3316, MEALZ_1502, MEALZ_3312